Purine Catabolism in Homo sapiens
Subsystem of Homo sapiens (carrascomj/notebooks), a genome-scale metabolic model of Homo sapiens. It holds 4 reactions and 3 genes.

1. Adenosine deaminase (ADA), EC 3.5.4.4
   Adenosine + H2O + H+ => Inosine + Ammonium  (cytosol)
   Genes: ADA [Ada_AT1]

2. Purine-nucleoside phosphorylase (Inosine) (PUNP5), EC 2.4.2.1, 2.4.2.15
   Inosine + Phosphate <=> Hypoxanthine + Alpha-D-Ribose 1-phosphate  (cytosol)
   Genes: PNP [Np_AT1]

3. Purine-nucleoside phosphorylase (Guanosine) (PUNP3), EC 2.4.2.1, 2.4.2.15
   Guanosine + Phosphate <=> Guanine + Alpha-D-Ribose 1-phosphate  (cytosol)
   Genes: PNP [Np_AT1]

4. 5'-nucleotidase (IMP) (NTD11), EC 3.1.3.5, 3.1.3.99
   H2O + IMP => Inosine + Phosphate  (cytosol)
   Genes: NT5C2 [Nt5C2_AT1]